Treponema_bryantii_NK4A124_[TrebryNK4A124_FD]-draft (thh32/MiMiC2), a genome-scale metabolic model of Treponema bryantii NK4A124: subsystems with one or two reactions (part 3 of 3)

benzoate degradation II (aerobic and anaerobic)
- ATP + CoA + Benzoate -> H+ + AMP + PPi + Benzoyl-CoA in the cytosol. Benzoate:CoA ligase (AMP-forming) (EC 6.2.1.25), encoded by scaffold00009_126670_125147.

tetrahydroxyxanthone biosynthesis (from benzoate)
- ATP + CoA + Benzoate -> H+ + AMP + PPi + Benzoyl-CoA in the cytosol. Benzoate:CoA ligase (AMP-forming) (EC 6.2.1.25), encoded by scaffold00009_126670_125147.

salicortin biosynthesis
- ATP + CoA + Benzoate -> H+ + AMP + PPi + Benzoyl-CoA in the cytosol. Benzoate:CoA ligase (AMP-forming) (EC 6.2.1.25), encoded by scaffold00009_126670_125147.

Rapoport-Luebering glycolytic shunt
- H2O + DPG -> 2 H+ + Phosphate + 3-Phosphoglycerate in the cytosol. 2,3-bisphospho-D-glycerate 2-phosphohydrolase (EC 5.4.2.11, 3.1.3.13), encoded by scaffold00012_67780_67037.
- 2-Phospho-D-glycerate <-> 3-Phosphoglycerate in the cytosol. 2-Phospho-D-glycerate 2,3-phosphomutase (EC 5.4.2.12), encoded by scaffold00012_67780_67037 or scaffold00017_17117_18718.

succinoglycan biosynthesis
- UDP-galactose + Undecaprenylphosphate <-> UMP + alpha-D-Galactosyl-diphosphoundecaprenol in the cytosol. UDP galactose:undecaprenyl-phosphate galactose phosphotransferase (EC 2.7.8.6), no gene assigned.

Salmonella enterica serotype O:4 O antigen biosynthesis (group B1)
- UDP-galactose + Undecaprenylphosphate <-> UMP + alpha-D-Galactosyl-diphosphoundecaprenol in the cytosol. UDP galactose:undecaprenyl-phosphate galactose phosphotransferase (EC 2.7.8.6), no gene assigned.

Salmonella enterica serotype O:8 O antigen biosynthesis
- UDP-galactose + Undecaprenylphosphate <-> UMP + alpha-D-Galactosyl-diphosphoundecaprenol in the cytosol. UDP galactose:undecaprenyl-phosphate galactose phosphotransferase (EC 2.7.8.6), no gene assigned.

Salmonella enterica serotype O:9 O antigen biosynthesis
- UDP-galactose + Undecaprenylphosphate <-> UMP + alpha-D-Galactosyl-diphosphoundecaprenol in the cytosol. UDP galactose:undecaprenyl-phosphate galactose phosphotransferase (EC 2.7.8.6), no gene assigned.

Salmonella enterica serotype O:3,10 O antigen biosynthesis
- UDP-galactose + Undecaprenylphosphate <-> UMP + alpha-D-Galactosyl-diphosphoundecaprenol in the cytosol. UDP galactose:undecaprenyl-phosphate galactose phosphotransferase (EC 2.7.8.6), no gene assigned.

Salmonella enterica serotype O:9,46 O antigen biosynthesis
- UDP-galactose + Undecaprenylphosphate <-> UMP + alpha-D-Galactosyl-diphosphoundecaprenol in the cytosol. UDP galactose:undecaprenyl-phosphate galactose phosphotransferase (EC 2.7.8.6), no gene assigned.

Salmonella enterica serotype O:2 O antigen biosynthesis
- UDP-galactose + Undecaprenylphosphate <-> UMP + alpha-D-Galactosyl-diphosphoundecaprenol in the cytosol. UDP galactose:undecaprenyl-phosphate galactose phosphotransferase (EC 2.7.8.6), no gene assigned.

purine deoxyribonucleosides salvage
- H+ + ATP + dAMP <-> ADP + dADP in the cytosol. ATP:dAMP phosphotransferase (EC 2.7.4.3), encoded by scaffold00002_150625_150008.

trehalose degradation VI (periplasmic)
- D-Glucose <-> beta-D-Glucose in the cytosol. D-glucose 1-epimerase (EC 5.1.3.3), encoded by scaffold00003_155777_154722.
- beta D-Galactose <-> Galactose in the cytosol. aldose-1-epimerase (EC 5.1.3.3), encoded by scaffold00003_155777_154722.

D-galactose degradation I (Leloir pathway)
- D-Glucose <-> beta-D-Glucose in the cytosol. D-glucose 1-epimerase (EC 5.1.3.3), encoded by scaffold00003_155777_154722.
- beta D-Galactose <-> Galactose in the cytosol. aldose-1-epimerase (EC 5.1.3.3), encoded by scaffold00003_155777_154722.

D-arabitol degradation
- ATP + D-Lyxulose -> H+ + ADP + D-Xylulose5-phosphate in the cytosol. ATP:D-xylulose 5-phosphotransferase (EC 2.7.1.17), encoded by scaffold00012_98147_99310.

xylitol degradation
- ATP + D-Lyxulose -> H+ + ADP + D-Xylulose5-phosphate in the cytosol. ATP:D-xylulose 5-phosphotransferase (EC 2.7.1.17), encoded by scaffold00012_98147_99310.

tetrahydrofolate salvage from 5,10-methenyltetrahydrofolate
- H2O + 5-10-Methenyltetrahydrofolate <-> H+ + 10-Formyltetrahydrofolate in the cytosol. 5,10-Methenyltetrahydrofolate 5-hydrolase(decyclizing) (EC 3.5.4.9), encoded by scaffold00005_131162_132019.
- 10-Formyltetrahydrofolate + GAR <-> H+ + Tetrahydrofolate + N-Formyl-GAR in the cytosol. 10-Formyltetrahydrofolate:5'-phosphoribosylglycinamide formyltransferase (EC 2.1.2.2), encoded by scaffold00001_321721_323088.

vitamin B6 degradation
- NAD + Pyridoxal <-> H+ + NADH + 4-Pyridoxolactone in the cytosol. Pyridoxal:NAD+ 4-oxidoreductase (EC 1.1.1.107), encoded by scaffold00004_147321_148490 or scaffold00004_94123_93008.

chorismate biosynthesis from 3-dehydroquinate
- Phosphoenolpyruvate + 3-phosphoshikimate <-> Phosphate + 5-O--1-Carboxyvinyl-3-phosphoshikimate in the cytosol. Phosphoenolpyruvate:3-phosphoshikimate 5-O-(1-carboxyvinyl)-transferase (EC 2.5.1.19), encoded by scaffold00004_16634_15297.
- 5-O--1-Carboxyvinyl-3-phosphoshikimate -> Phosphate + Chorismate in the cytosol. 5-O-(1-Carboxyvinyl)-3-phosphoshikimate phosphate-lyase (chorismate-forming) (EC 4.2.3.5, 4.6.1.4), encoded by scaffold00002_202290_203384.

3-dehydroquinate biosynthesis I
- H2O + Phosphoenolpyruvate + D-Erythrose4-phosphate -> Phosphate + DAHP in the cytosol. Phosphoenolpyruvate:D-erythrose-4-phosphate C-(1-carboxyvinyl)transferase (phosphate hydrolysing, 2-carboxy-2-oxoethyl-forming) (EC 2.5.1.54, 4.1.2.15), encoded by scaffold00002_157902_156901.

propanoyl CoA degradation I
- ATP + H2CO3 + Propionyl-CoA -> H+ + ADP + Phosphate + D-methylmalonyl-CoA in the cytosol. Propanoyl-CoA:carbon-dioxide ligase (ADP-forming) (EC 6.4.1.3), encoded by scaffold00002_240246_238762.
- 4 H+ + ATP + H2CO3 + Butyryl-CoA -> ADP + Phosphate + Ethylmalonyl-CoA in the cytosol. butanoyl-CoA:carbon-dioxide ligase (ADP-forming) (EC 6.4.1.3), encoded by scaffold00002_240246_238762.

pyrimidine ribonucleosides degradation
- Phosphate + Uridine <-> Uracil + Ribose 1-phosphate in the cytosol. Uridine:phosphate alpha-D-ribosyltransferase (EC 2.4.2.2, 2.4.2.3), encoded by scaffold00015_57415_56663.
- Ribose 1-phosphate + 5-FU <-> Phosphate + 5-Fluorouridine in the cytosol. 5-fluorouridine:phosphate alpha-D-ribosyltransferase (EC 2.4.2.2, 2.4.2.3), encoded by scaffold00015_57415_56663.

nucleoside and nucleotide degradation (archaea)
- Phosphate + Uridine <-> Uracil + Ribose 1-phosphate in the cytosol. Uridine:phosphate alpha-D-ribosyltransferase (EC 2.4.2.2, 2.4.2.3), encoded by scaffold00015_57415_56663.
- Ribose 1-phosphate + 5-FU <-> Phosphate + 5-Fluorouridine in the cytosol. 5-fluorouridine:phosphate alpha-D-ribosyltransferase (EC 2.4.2.2, 2.4.2.3), encoded by scaffold00015_57415_56663.

N-acetylglucosamine degradation I
- H2O + N-Acetyl-D-glucosamine 6-phosphate -> Acetate + D-Glucosamine phosphate in the cytosol. N-Acetyl-D-glucosamine-6-phosphate amidohydrolase (EC 3.5.1.25, 3.5.1.80), encoded by scaffold00002_320960_319872.
- H2O + N-Acetyl-D-galactosamine 6-phosphate <-> Acetate + D-Galactosamine 6-phosphate in the cytosol. N-Acetyl-D-galactosamine 6-phosphate amidohydrolase (EC 3.5.1.25, 3.5.1.80), encoded by scaffold00002_320960_319872.

chitin derivatives degradation
- H2O + N-Acetyl-D-glucosamine 6-phosphate -> Acetate + D-Glucosamine phosphate in the cytosol. N-Acetyl-D-glucosamine-6-phosphate amidohydrolase (EC 3.5.1.25, 3.5.1.80), encoded by scaffold00002_320960_319872.
- H2O + N-Acetyl-D-galactosamine 6-phosphate <-> Acetate + D-Galactosamine 6-phosphate in the cytosol. N-Acetyl-D-galactosamine 6-phosphate amidohydrolase (EC 3.5.1.25, 3.5.1.80), encoded by scaffold00002_320960_319872.

methylglyoxal degradation VI
- NAD + D-Lactaldehyde <-> H+ + NADH + 2-Oxopropanal in the cytosol. (R)-Lactaldehyde:NAD+ oxidoreductase (EC 1.1.1.78), encoded by scaffold00004_147321_148490.

L-arabinose degradation II
- NAD + D-Lactaldehyde <-> H+ + NADH + 2-Oxopropanal in the cytosol. (R)-Lactaldehyde:NAD+ oxidoreductase (EC 1.1.1.78), encoded by scaffold00004_147321_148490.

D-galactose degradation IV
- NAD + D-Lactaldehyde <-> H+ + NADH + 2-Oxopropanal in the cytosol. (R)-Lactaldehyde:NAD+ oxidoreductase (EC 1.1.1.78), encoded by scaffold00004_147321_148490.

phenylacetate degradation I (aerobic)
- ATP + CoA + PACT -> 2 H+ + AMP + PPi + Phenylacetyl-CoA in the cytosol. Phenylacetate:CoA ligase (EC 6.2.1.30, 6.2.1.21), encoded by scaffold00007_141386_142603 or scaffold00018_12858_11566.

phenylacetate degradation II (anaerobic)
- ATP + CoA + PACT -> 2 H+ + AMP + PPi + Phenylacetyl-CoA in the cytosol. Phenylacetate:CoA ligase (EC 6.2.1.30, 6.2.1.21), encoded by scaffold00007_141386_142603 or scaffold00018_12858_11566.

penicillin G and penicillin V biosynthesis
- ATP + CoA + PACT -> 2 H+ + AMP + PPi + Phenylacetyl-CoA in the cytosol. Phenylacetate:CoA ligase (EC 6.2.1.30, 6.2.1.21), encoded by scaffold00007_141386_142603 or scaffold00018_12858_11566.

dTDP-D-forosamine biosynthesis
- dTDPglucose -> H2O + dTDP-4-oxo-6-deoxy-D-glucose in the cytosol. dTDPglucose 4,6-hydro-lyase (EC 4.2.1.46), encoded by scaffold00001_79259_78165.

dTDP-3-acetamido-alpha-D-fucose biosynthesis
- dTDPglucose -> H2O + dTDP-4-oxo-6-deoxy-D-glucose in the cytosol. dTDPglucose 4,6-hydro-lyase (EC 4.2.1.46), encoded by scaffold00001_79259_78165.

dTDP-D-olivose, dTDP-D-oliose and dTDP-D-mycarose biosynthesis
- dTDPglucose -> H2O + dTDP-4-oxo-6-deoxy-D-glucose in the cytosol. dTDPglucose 4,6-hydro-lyase (EC 4.2.1.46), encoded by scaffold00001_79259_78165.

dTDP-L-olivose biosynthesis
- dTDPglucose -> H2O + dTDP-4-oxo-6-deoxy-D-glucose in the cytosol. dTDPglucose 4,6-hydro-lyase (EC 4.2.1.46), encoded by scaffold00001_79259_78165.

dTDP-L-mycarose biosynthesis
- dTDPglucose -> H2O + dTDP-4-oxo-6-deoxy-D-glucose in the cytosol. dTDPglucose 4,6-hydro-lyase (EC 4.2.1.46), encoded by scaffold00001_79259_78165.

dTDP-L-megosamine biosynthesis
- dTDPglucose -> H2O + dTDP-4-oxo-6-deoxy-D-glucose in the cytosol. dTDPglucose 4,6-hydro-lyase (EC 4.2.1.46), encoded by scaffold00001_79259_78165.

dTDP-4-O-demethyl-beta-L-noviose biosynthesis
- dTDPglucose -> H2O + dTDP-4-oxo-6-deoxy-D-glucose in the cytosol. dTDPglucose 4,6-hydro-lyase (EC 4.2.1.46), encoded by scaffold00001_79259_78165.

dTDP-D-beta-fucofuranose biosynthesis
- dTDPglucose -> H2O + dTDP-4-oxo-6-deoxy-D-glucose in the cytosol. dTDPglucose 4,6-hydro-lyase (EC 4.2.1.46), encoded by scaffold00001_79259_78165.

dTDP-N-acetylthomosamine biosynthesis
- dTDPglucose -> H2O + dTDP-4-oxo-6-deoxy-D-glucose in the cytosol. dTDPglucose 4,6-hydro-lyase (EC 4.2.1.46), encoded by scaffold00001_79259_78165.
- 2-Oxoglutarate + dTDP-4-amino-4,6-dideoxy-D-galactose <-> L-Glutamate + dTDP-4-oxo-6-deoxy-D-glucose in the cytosol. dTDP-4-amino-4,6-dideoxy-D-galactose:2-oxoglutarate aminotransferase (EC 2.6.1.33), encoded by scaffold00008_167303_166116.

dTDP-3-acetamido-3,6-dideoxy-alpha-D-glucose biosynthesis
- dTDPglucose -> H2O + dTDP-4-oxo-6-deoxy-D-glucose in the cytosol. dTDPglucose 4,6-hydro-lyase (EC 4.2.1.46), encoded by scaffold00001_79259_78165.

dTDP-6-deoxy-alpha-D-allose biosynthesis
- dTDPglucose -> H2O + dTDP-4-oxo-6-deoxy-D-glucose in the cytosol. dTDPglucose 4,6-hydro-lyase (EC 4.2.1.46), encoded by scaffold00001_79259_78165.

dTDP-alpha-D-mycaminose biosynthesis
- dTDPglucose -> H2O + dTDP-4-oxo-6-deoxy-D-glucose in the cytosol. dTDPglucose 4,6-hydro-lyase (EC 4.2.1.46), encoded by scaffold00001_79259_78165.

dTDP-beta-L-4-epi-vancosamine biosynthesis
- dTDPglucose -> H2O + dTDP-4-oxo-6-deoxy-D-glucose in the cytosol. dTDPglucose 4,6-hydro-lyase (EC 4.2.1.46), encoded by scaffold00001_79259_78165.

dTDP-beta-L-digitoxose biosynthesis
- dTDPglucose -> H2O + dTDP-4-oxo-6-deoxy-D-glucose in the cytosol. dTDPglucose 4,6-hydro-lyase (EC 4.2.1.46), encoded by scaffold00001_79259_78165.

dTDP-D-ravidosamine and dTDP-4-acetyl-D-ravidosamine biosynthesis
- dTDPglucose -> H2O + dTDP-4-oxo-6-deoxy-D-glucose in the cytosol. dTDPglucose 4,6-hydro-lyase (EC 4.2.1.46), encoded by scaffold00001_79259_78165.

dTDP-L-daunosamine biosynthesis
- dTDPglucose -> H2O + dTDP-4-oxo-6-deoxy-D-glucose in the cytosol. dTDPglucose 4,6-hydro-lyase (EC 4.2.1.46), encoded by scaffold00001_79259_78165.

streptomycin biosynthesis
- L-Glutamine + 2-Inosose <-> 2-Oxoglutaramate + scyllo-Inosamine in the cytosol. L-Glutamine:2,4,6/3,5-pentahydroxycyclohexanone aminotransferase (EC 2.6.1.50), encoded by scaffold00009_28787_29881.

nicotinate degradation III
- 2,3-Dimethylmalate <-> H2O + Dimethylmaleic acid in the cytosol. (2R,3S)-2,3-dimethylmalate hydro-lyase (dimethylmaleate-forming) (EC 4.2.1.85), encoded by scaffold00015_59669_57522.

galactitol degradation
- ATP + D-Tagatose 6-phosphate -> H+ + ADP + D-Tagatose 1,6-biphosphate in the cytosol. ATP:D-tagatose-6-phosphate 1-phosphotransferase (EC 2.7.1.11), encoded by scaffold00013_56455_55448 or scaffold00018_40955_39648.

lactose and galactose degradation I
- ATP + D-Tagatose 6-phosphate -> H+ + ADP + D-Tagatose 1,6-biphosphate in the cytosol. ATP:D-tagatose-6-phosphate 1-phosphotransferase (EC 2.7.1.11), encoded by scaffold00013_56455_55448 or scaffold00018_40955_39648.

fructose degradation
- ATP + D-Tagatose 6-phosphate -> H+ + ADP + D-Tagatose 1,6-biphosphate in the cytosol. ATP:D-tagatose-6-phosphate 1-phosphotransferase (EC 2.7.1.11), encoded by scaffold00013_56455_55448 or scaffold00018_40955_39648.

CMP-3-deoxy-D-manno-octulosonate biosynthesis
- H2O + Phosphoenolpyruvate + D-Arabinose5-phosphate -> Phosphate + 3-Deoxy-D-manno-octulosonate8-phosphate in the cytosol. phosphoenolpyruvate:D-arabinose-5-phosphate C-(1-carboxyvinyl)transferase (phosphate-hydrolysing, 2-carboxy-2-oxoethyl-forming) (EC 2.5.1.55, 4.1.2.16), encoded by scaffold00002_157692_156898.

CMP-8-amino-3,8-dideoxy-D-manno-octulosonate biosynthesis
- H2O + Phosphoenolpyruvate + D-Arabinose5-phosphate -> Phosphate + 3-Deoxy-D-manno-octulosonate8-phosphate in the cytosol. phosphoenolpyruvate:D-arabinose-5-phosphate C-(1-carboxyvinyl)transferase (phosphate-hydrolysing, 2-carboxy-2-oxoethyl-forming) (EC 2.5.1.55, 4.1.2.16), encoded by scaffold00002_157692_156898.

L-threonine degradation I
- H+ + ATP + Isobutyrate <-> ADP + 2-Methylpropionyl phosphate in the cytosol. ATP:branched-chain-fatty-acid 1-phosphotransferase (EC 2.7.2.7, 2.7.2.1, 2.7.2.15, 2.7.2.14), encoded by scaffold00011_69297_68101.

(S)-propane-1,2-diol degradation
- H+ + ATP + Isobutyrate <-> ADP + 2-Methylpropionyl phosphate in the cytosol. ATP:branched-chain-fatty-acid 1-phosphotransferase (EC 2.7.2.7, 2.7.2.1, 2.7.2.15, 2.7.2.14), encoded by scaffold00011_69297_68101.

2-carboxy-1,4-naphthoquinol biosynthesis
- ATP + CoA + Succinylbenzoate -> H+ + AMP + PPi + Succinylbenzoyl-CoA in the cytosol. O-Succinylbenzoate:CoA ligase (AMP-forming) (EC 6.2.1.26), encoded by scaffold00009_130019_128418 or scaffold00018_18873_20249.

S-adenosyl-L-methionine cycle II
- Homocysteine + 5-Methyltetrahydropteroyltri-L-glutamate -> L-Methionine + Tetrahydropteroyltri-L-glutamate in the cytosol. 5-Methyltetrahydropteroyltri-L-glutamate:L-homocysteine S-methyltransferase (EC 2.1.1.14), encoded by scaffold00012_89554_91122.
- 5-Methyltetrahydropteroyltri-L-glutamate + Selenohomocysteine <-> Tetrahydropteroyltri-L-glutamate + Selenomethionine in the cytosol. 5-methyltetrahydropteroyltri-L-glutamate:L-selenohomocysteine Se-methyltransferase (EC 2.1.1.14), encoded by scaffold00004_400_2943 or scaffold00012_89554_91122.

S-adenosyl-L-methionine salvage I
- Homocysteine + 5-Methyltetrahydropteroyltri-L-glutamate -> L-Methionine + Tetrahydropteroyltri-L-glutamate in the cytosol. 5-Methyltetrahydropteroyltri-L-glutamate:L-homocysteine S-methyltransferase (EC 2.1.1.14), encoded by scaffold00012_89554_91122.
- 5-Methyltetrahydropteroyltri-L-glutamate + Selenohomocysteine <-> Tetrahydropteroyltri-L-glutamate + Selenomethionine in the cytosol. 5-methyltetrahydropteroyltri-L-glutamate:L-selenohomocysteine Se-methyltransferase (EC 2.1.1.14), encoded by scaffold00004_400_2943 or scaffold00012_89554_91122.

ADP-L-glycero-beta-D-manno-heptose biosynthesis
- ADP-D-glycero-D-manno-heptose <-> ADP-L-glycero-D-manno-heptose in the cytosol. ADP-D-glycero-D-manno-heptose 6-epimerase (EC 5.1.3.20), encoded by scaffold00008_150315_149191.

D-fructuronate degradation
- D-Mannonate -> H2O + 2-keto-3-deoxygluconate in the cytosol. D-mannonate hydro-lyase (EC 4.2.1.8), encoded by scaffold00002_108784_109851.
- (2R)-2-hydroxy-4-oxopentanedioate <-> Glyoxalate + Pyruvate in the cytosol. D-4-Hydroxy-2-oxoglutarate glyoxylate-lyase (EC 4.1.1.112, 4.1.1.3, 7.2.4.2), encoded by scaffold00019_29765_28032.

pyridoxal 5'-phosphate biosynthesis I
- H+ + Pyruvate + Glyceraldehyde3-phosphate -> CO2 + 1-deoxy-D-xylulose5-phosphate in the cytosol. 1-Deoxy-D-xylulose-5-phosphate pyruvate-lyase (carboxylating) (EC 2.2.1.7, 4.1.3.37), encoded by scaffold00003_209694_207799.

two-component alkanesulfonate monooxygenase
- 2 H+ + NADPH + FMN -> NADP + FMNH2 in the cytosol. FMNH2:NADP+ oxidoreductase (EC 1.5.1.38), encoded by scaffold00008_46811_46281.

5,6-dimethylbenzimidazole biosynthesis I (aerobic)
- 2 H+ + NADPH + FMN -> NADP + FMNH2 in the cytosol. FMNH2:NADP+ oxidoreductase (EC 1.5.1.38), encoded by scaffold00008_46811_46281.

bacterial bioluminescence
- 2 H+ + NADPH + FMN -> NADP + FMNH2 in the cytosol. FMNH2:NADP+ oxidoreductase (EC 1.5.1.38), encoded by scaffold00008_46811_46281.

L-arabinose degradation I
- L-ribulose-5-phosphate <-> D-Xylulose5-phosphate in the cytosol. L-ribulose-5-phosphate 4-epimerase (EC 5.1.3.4), encoded by scaffold00003_230700_231401.

L-lyxose degradation
- L-ribulose-5-phosphate <-> D-Xylulose5-phosphate in the cytosol. L-ribulose-5-phosphate 4-epimerase (EC 5.1.3.4), encoded by scaffold00003_230700_231401.

L-ascorbate degradation I (bacterial, anaerobic)
- L-ribulose-5-phosphate <-> D-Xylulose5-phosphate in the cytosol. L-ribulose-5-phosphate 4-epimerase (EC 5.1.3.4), encoded by scaffold00003_230700_231401.

L-ascorbate degradation II (bacterial, aerobic)
- L-ribulose-5-phosphate <-> D-Xylulose5-phosphate in the cytosol. L-ribulose-5-phosphate 4-epimerase (EC 5.1.3.4), encoded by scaffold00003_230700_231401.

pyoverdine I biosynthesis
- L-Glutamate + L-Aspartate4-semialdehyde <-> 2-Oxoglutarate + L-2,4-Diaminobutyrate in the cytosol. L-2,4-diaminobutyrate:2-oxoglutarate 4-aminotransferase (EC 2.6.1.76), encoded by scaffold00003_23431_24735.

rhizobactin 1021 biosynthesis
- L-Glutamate + L-Aspartate4-semialdehyde <-> 2-Oxoglutarate + L-2,4-Diaminobutyrate in the cytosol. L-2,4-diaminobutyrate:2-oxoglutarate 4-aminotransferase (EC 2.6.1.76), encoded by scaffold00003_23431_24735.
- H+ + L-2,4-Diaminobutyrate -> CO2 + 1,3-Propanediamine in the cytosol. L-2,4-diaminobutanoate carboxy-lyase (EC 4.1.1.86), encoded by scaffold00003_25024_26346.

ectoine degradation
- L-Glutamate + L-Aspartate4-semialdehyde <-> 2-Oxoglutarate + L-2,4-Diaminobutyrate in the cytosol. L-2,4-diaminobutyrate:2-oxoglutarate 4-aminotransferase (EC 2.6.1.76), encoded by scaffold00003_23431_24735.

baumannoferrin biosynthesis
- L-Glutamate + L-Aspartate4-semialdehyde <-> 2-Oxoglutarate + L-2,4-Diaminobutyrate in the cytosol. L-2,4-diaminobutyrate:2-oxoglutarate 4-aminotransferase (EC 2.6.1.76), encoded by scaffold00003_23431_24735.
- H+ + L-2,4-Diaminobutyrate -> CO2 + 1,3-Propanediamine in the cytosol. L-2,4-diaminobutanoate carboxy-lyase (EC 4.1.1.86), encoded by scaffold00003_25024_26346.

inosine-5'-phosphate biosynthesis III
- ATP + H2CO3 + AIR -> H+ + ADP + Phosphate + 5'-Phosphoribosyl-4-carboxy-5-aminoimidazole in the cytosol. NCAIR synthetase and NCAIR mutase, encoded by scaffold00005_115841_115113.

candicidin biosynthesis
- Acetyl-CoA + carboxybiotin -> Malonyl-CoA + BIOT in the cytosol. Acetyl-CoA carbon-dioxide ligase (EC 2.1.3.15), encoded by scaffold00002_240246_238762.
- Acetyl-CoA + Carboxybiotin-carboxyl-carrier protein -> Malonyl-CoA + Holo-[carboxylase] in the cytosol. Acetyl-CoA:carbon-dioxide ligase (ADP-forming) (EC 2.1.3.15), encoded by scaffold00002_240246_238762.

photosynthesis light reactions
- H+ + NADP + 2 Reducedferredoxin -> NADPH + 2 Oxidizedferredoxin in the cytosol. Ferredoxin:NADP+ oxidoreductase (EC 1.18.1.2, 1.6.7.1), encoded by scaffold00007_17594_16188 and scaffold00007_18522_17701.

L-selenocysteine biosynthesis I (bacteria)
- ATP + L-Serine + tRNA(Ser) <-> 2 H+ + AMP + PPi + L-Seryl-tRNA(Ser) in the cytosol. L-Serine:tRNA(Ser) ligase (AMP-forming) (EC 6.1.1.11), encoded by scaffold00003_296344_297588.

L-selenocysteine biosynthesis II (archaea and eukaryotes)
- ATP + L-Serine + tRNA(Ser) <-> 2 H+ + AMP + PPi + L-Seryl-tRNA(Ser) in the cytosol. L-Serine:tRNA(Ser) ligase (AMP-forming) (EC 6.1.1.11), encoded by scaffold00003_296344_297588.

queuosine biosynthesis
- Base Q + tRNA guanine <-> H+ + Guanine + tRNA queuine in the cytosol. tRNA-guanine:queuine tRNA-ribosyltransferase (EC 2.4.2.29), encoded by scaffold00001_180228_179134.

queuosine biosynthesis III (queuosine salvage)
- Base Q + tRNA guanine <-> H+ + Guanine + tRNA queuine in the cytosol. tRNA-guanine:queuine tRNA-ribosyltransferase (EC 2.4.2.29), encoded by scaffold00001_180228_179134.

nitrogen fixation I (ferredoxin)
- 16 H2O + 16 ATP + 8 Reducedferredoxin + N2 -> 6 H+ + 16 ADP + 16 Phosphate + 2 NH3 + 8 Oxidizedferredoxin + H2 in the cytosol. reduced ferredoxin:dinitrogen oxidoreductase (ATP-hydrolysing) (EC 1.18.6.1), encoded by scaffold00008_80934_80131.
- 8 H2O + 8 ATP + 4 Reducedferredoxin + Ethyne -> 4 H+ + 8 ADP + 8 Phosphate + 4 Oxidizedferredoxin + H2 + Ethylene in the cytosol. reduced ferredoxin:acetylene oxidoreductase (ATP-hydrolysing) (EC 1.18.6.1), encoded by scaffold00008_80934_80131.

polymyxin resistance
- L-Glutamate + UDP-L-Ara4O <-> 2-Oxoglutarate + UDP-L-Ara4N in the cytosol. rxn07474 (EC 2.6.1.92, 2.6.1.87), encoded by scaffold00001_194198_195430.

L-ascorbate biosynthesis I (L-galactose pathway)
- NAD + L-Galactose <-> H+ + NADH + L-Galactono-1,4-lactone in the cytosol. L-galactose:NAD+ 1-oxidoreductase (EC 1.1.1.316), encoded by scaffold00004_147321_148490 or scaffold00004_94123_93008.

pyruvate to cytochrome bo oxidase electron transfer
- H2O + Pyruvate + Ubiquinone-8 -> CO2 + Acetate + Ubiquinol-8 in the cytosol. pyruvic (cytochrome b1) dehydrogenase (EC 1.2.5.1, 1.2.2.2), encoded by scaffold00005_124950_126656.

pyruvate to cytochrome bd oxidase electron transfer
- H2O + Pyruvate + Ubiquinone-8 -> CO2 + Acetate + Ubiquinol-8 in the cytosol. pyruvic (cytochrome b1) dehydrogenase (EC 1.2.5.1, 1.2.2.2), encoded by scaffold00005_124950_126656.

L-proline degradation I
- L-Proline + Ubiquinone-8 -> H+ + 1-Pyrroline-5-carboxylate + Ubiquinol-8 in the cytosol. proline oxidase (EC 1.5.1.2), encoded by scaffold00010_149431_148649.

proline to cytochrome bo oxidase electron transfer
- L-Proline + Ubiquinone-8 -> H+ + 1-Pyrroline-5-carboxylate + Ubiquinol-8 in the cytosol. proline oxidase (EC 1.5.1.2), encoded by scaffold00010_149431_148649.

(5R)-carbapenem carboxylate biosynthesis
- L-Proline + Ubiquinone-8 -> H+ + 1-Pyrroline-5-carboxylate + Ubiquinol-8 in the cytosol. proline oxidase (EC 1.5.1.2), encoded by scaffold00010_149431_148649.

trans-4-hydroxy-L-proline degradation I
- 2-Oxoglutarate + (2S,4R)-2-amino-4-hydroxypentanedioate <-> L-Glutamate + (2R)-2-hydroxy-4-oxopentanedioate in the cytosol. L-erythro-4-Hydroxyglutamate:2-oxoglutarate aminotransferase (EC 2.6.1.1), encoded by scaffold00004_81710_80571.
- (2R)-2-hydroxy-4-oxopentanedioate <-> Glyoxalate + Pyruvate in the cytosol. D-4-Hydroxy-2-oxoglutarate glyoxylate-lyase (EC 4.1.1.112, 4.1.1.3, 7.2.4.2), encoded by scaffold00019_29765_28032.

4-deoxy-L-threo-hex-4-enopyranuronate degradation
- (2R)-2-hydroxy-4-oxopentanedioate <-> Glyoxalate + Pyruvate in the cytosol. D-4-Hydroxy-2-oxoglutarate glyoxylate-lyase (EC 4.1.1.112, 4.1.1.3, 7.2.4.2), encoded by scaffold00019_29765_28032.

D-glucosaminate degradation
- (2R)-2-hydroxy-4-oxopentanedioate <-> Glyoxalate + Pyruvate in the cytosol. D-4-Hydroxy-2-oxoglutarate glyoxylate-lyase (EC 4.1.1.112, 4.1.1.3, 7.2.4.2), encoded by scaffold00019_29765_28032.

3,6-anhydro-alpha-L-galactopyranose degradation
- (2R)-2-hydroxy-4-oxopentanedioate <-> Glyoxalate + Pyruvate in the cytosol. D-4-Hydroxy-2-oxoglutarate glyoxylate-lyase (EC 4.1.1.112, 4.1.1.3, 7.2.4.2), encoded by scaffold00019_29765_28032.

conversion of succinate to propanoate
- H+ + L-methylmalonyl-CoA -> CO2 + Propionyl-CoA in the cytosol. methylmalonyl-CoA carboxy-lyase (EC 4.1.1.41, 4.1.1.9, 4.1.1.M5), encoded by scaffold00002_240237_238762 and scaffold00019_27312_26296.

tetracenomycin C biosynthesis
- H+ + L-methylmalonyl-CoA -> CO2 + Propionyl-CoA in the cytosol. methylmalonyl-CoA carboxy-lyase (EC 4.1.1.41, 4.1.1.9, 4.1.1.M5), encoded by scaffold00002_240237_238762 and scaffold00019_27312_26296.

fosfomycin biosynthesis
- H+ + NADH + O2 + 2-Hydroxypropylphosphonate -> 2 H2O + NAD + Fosfomycin in the cytosol. (S)-2-hydroxypropylphosphonate,NADH:oxygen epoxidase (EC 1.11.1.23, 1.14.19.7), encoded by scaffold00009_148231_147662.

succinate fermentation to butanoate
- H+ + NADPH + Succinyl-CoA <-> CoA + NADP + 4-Oxobutanoate in the cytosol. succinate-semialdehyde:NADP+ oxidoreductase (CoA-acylating) (EC 1.2.1.76), encoded by scaffold00002_199955_198855.

crotonyl-CoA/ethylmalonyl-CoA/hydroxybutyryl-CoA cycle (engineered)
- H+ + NADPH + Succinyl-CoA <-> CoA + NADP + 4-Oxobutanoate in the cytosol. succinate-semialdehyde:NADP+ oxidoreductase (CoA-acylating) (EC 1.2.1.76), encoded by scaffold00002_199955_198855.

[2Fe-2S] iron-sulfur cluster biosynthesis
- L-Cysteine + a [ThiI sulfur-carrier protein]-L-cysteine -> L-Alanine + a ThiI persulfide in the cytosol. RXN-9787 (EC 2.8.1.7), encoded by scaffold00001_324317_325540.
- 2 Reducedferredoxin + a ThiI persulfide + Adenylated-ThiS-Proteins -> AMP + 2 Oxidizedferredoxin + a [ThiI sulfur-carrier protein]-L-cysteine + C-terminal Gly-NH-CH(2)-C(O)SH residue in the cytosol. RXN-9788 (EC 2.8.1.7), encoded by scaffold00001_324317_325540.

bis(guanylyl molybdopterin) cofactor sulfurylation
- L-Cysteine + a [ThiI sulfur-carrier protein]-L-cysteine -> L-Alanine + a ThiI persulfide in the cytosol. RXN-9787 (EC 2.8.1.7), encoded by scaffold00001_324317_325540.
- 2 Reducedferredoxin + a ThiI persulfide + Adenylated-ThiS-Proteins -> AMP + 2 Oxidizedferredoxin + a [ThiI sulfur-carrier protein]-L-cysteine + C-terminal Gly-NH-CH(2)-C(O)SH residue in the cytosol. RXN-9788 (EC 2.8.1.7), encoded by scaffold00001_324317_325540.

cytidylyl molybdenum cofactor sulfurylation
- L-Cysteine + a [ThiI sulfur-carrier protein]-L-cysteine -> L-Alanine + a ThiI persulfide in the cytosol. RXN-9787 (EC 2.8.1.7), encoded by scaffold00001_324317_325540.
- 2 Reducedferredoxin + a ThiI persulfide + Adenylated-ThiS-Proteins -> AMP + 2 Oxidizedferredoxin + a [ThiI sulfur-carrier protein]-L-cysteine + C-terminal Gly-NH-CH(2)-C(O)SH residue in the cytosol. RXN-9788 (EC 2.8.1.7), encoded by scaffold00001_324317_325540.